glucose degradation (oxidative) in Pseudomonas putida KT2440
Subsystem of Generated from BioCyc Pathway/Genome Database (SystemsBioinformatics/pub-data), a genome-scale metabolic model of Pseudomonas putida KT2440. It holds 4 reactions and 5 genes.

reaction | equation | compartment | EC | gene rule | PMID
2-ketogluconate reductase | D-gluconate + an oxidized electron acceptor → a reduced electron acceptor + 2-keto-D-gluconate | CCO-CYTOSOL | 1.1.99.3 | (PP_3382) or (PP_3383) or (PP_3384) | -
ATP:2-dehydro-D-gluconate 6-phosphate | 2-keto-D-gluconate + ATP → 2-dehydro-6-phospho-D-gluconate + ADP + H+ | CCO-CYTOSOL | 2.7.1.13 | PP_3378 | -
1.1.1.43-RXN-CPD-2961/NADP//CPD-339/NADPH/PROTON.36. | 2-dehydro-6-phospho-D-gluconate + NADPH + H+ → D-gluconate 6-phosphate + NADP+ | CCO-CYTOSOL | 1.1.1.43 | PP_3379 | -
1.1.1.43-RXN-CPD-2961/NAD//CPD-339/NADH/PROTON.34. | 2-dehydro-6-phospho-D-gluconate + NADH + H+ → D-gluconate 6-phosphate + NAD+ | CCO-CYTOSOL | 1.1.1.43 | PP_3379 | -